# Cardiolipin Biosynthesis CL(14:0/15:0/15:1(11Z)/28:1(9Z)) (PW008714)

Organism: Saccharomyces cerevisiae S288C
Source: YMDB

## Reactions of these enzymes among the pathway's metabolites
1. PA(14:0/15:0) + Hydrogen Ion + Cytidine triphosphate => Pyrophosphate + CDP-DG(14:0/15:0); enzyme: Phosphatidate cytidylyltransferase (CDS1), Phosphatidate cytidylyltransferase, mitochondrial (TAM41)
2. CDP-DG(14:0/15:0) + Glycerol 3-phosphate => PGP(14:0/15:0) + Hydrogen Ion + Cytidine monophosphate; enzyme: CDP-diacylglycerol--glycerol-3-phosphate 3-phosphatidyltransferase (PGS1)
3. PGP(14:0/15:0) + Water => Phosphate + PG(14:0/15:0); enzyme: Phosphatidylglycerophosphatase GEP4, mitochondrial (GEP4)
4. PG(14:0/15:0) + CDP-DG(15:1(11Z)/28:1(9Z)) => Cytidine monophosphate + Hydrogen Ion + CL(14:0/15:0/15:1(11Z)/28:1(9Z)); enzyme: Cardiolipin synthase (CRD1)
5. CL(14:0/15:0/15:1(11Z)/28:1(9Z)) => 1-MLCL(0:0/16:0/16:0/16:0); enzyme: Cld1p (N1P9W4)
6. 2-MLCL(16:0/16:0/16:0/0:0) => CL(14:0/15:0/15:1(11Z)/28:1(9Z)); enzyme: Taz1p (N1NWI7)

## Proteins
Probable 1-acyl-sn-glycerol-3-phosphate acyltransferase (SLC1, YDL052C, P33333); Glycerol-3-phosphate O-acyltransferase 1 (GPT1, YBL011W, P32784); Glycerol-3-phosphate O-acyltransferase 2 (GPT2, YKR067W, P36148); Lysophospholipid acyltransferase (ALE1, YOR175C, Q08548); CDP-diacylglycerol--glycerol-3-phosphate 3-phosphatidyltransferase (PGS1, YCL004W, P25578); Phosphatidate cytidylyltransferase (CDS1, YBR029C, P38221); Cardiolipin synthase (CRD1, YDL142C, Q07560); Lipase 5 (TGL5, YOR081C, Q12043); Lipase 4 (TGL4, YKR089C, P36165); Phosphatidylglycerophosphatase GEP4, mitochondrial (GEP4, YHR100C, P38812); Taz1p (N1NWI7); Cld1p (N1P9W4); Mitochondrial distribution and morphology protein 35 (MDM35, YKL053C-A, O60200); Mitochondrial distribution and morphology protein 10 (MDM10, YAL010C, P18409); Maintenance of mitochondrial morphology protein 1 (MMM1, YLL006W, P41800); Mitochondrial distribution and morphology protein 34 (MDM34, YGL219C, P53083); Phosphatidate cytidylyltransferase, mitochondrial (TAM41, YGR046W, P53230); Protein UPS1, mitochondrial (UPS1, YLR193C, Q05776); Lysophosphatidic acid:oleoyl-CoA acyltransferase 1 (LOA1, YPR139C, Q06508); Mitochondrial distribution and morphology protein 12 (MDM12, YOL009C, Q92328)

## Metabolites
Coenzyme A; Glycerol 3-phosphate; Pyrophosphate; LPA(16:0/0:0); Cytidine triphosphate; Palmityl-CoA; Dihydroxyacetone phosphate; Cytidine monophosphate; NADPH; NADP; hexadec-2-enoyl-CoA; palmitoyl-CoA; hydron; water; phosphate; PA(16:0/16:1(9Z)); CL(14:0/15:0/15:1(11Z)/28:1(9Z)); 1-MLCL(0:0/16:0/16:0/16:0); 2-MLCL(16:0/16:0/16:0/0:0); CDP-DG(14:0/15:0); CDP-DG(15:1(11Z)/28:1(9Z)); PA(14:0/15:0); PGP(14:0/15:0); PG(14:0/15:0); Glycerone phosphate